(4Z,7Z,10Z,13Z,16Z)-docosapentaenoate biosynthesis (6-desaturase) in an organism or community that the file does not name
Subsystem of Mada106 (Talon-Jost/SynCom), a genome-scale metabolic model of an organism or community that the file does not name. It holds 46 reactions and 6 genes.

- CoA + 3-Oxoadipyl-CoA → Acetyl-CoA + Succinyl-CoA in the cytosol. Succinyl-CoA:acetyl-CoA C-acyltransferase (EC 2.3.1.9, 2.3.1.16), encoded by gnl_DSMZ_unitig_0_quiver_consensus_1456255_1457514 or gnl_DSMZ_unitig_0_quiver_consensus_2229361_2230407.
- Acetyl-CoA + Propionyl-CoA ⇌ CoA + 2-Methylacetoacetyl-CoA in the cytosol. acetyl-CoA:propanoyl-CoA 2-C-acetyltransferase (EC 2.3.1.9, 2.3.1.16), encoded by gnl_DSMZ_unitig_0_quiver_consensus_1456255_1457514 or gnl_DSMZ_unitig_0_quiver_consensus_2229361_2230407.
- Acetyl-CoA + Butyryl-CoA ⇌ CoA + 3-Oxohexanoyl-CoA in the cytosol. butanoyl-CoA:acetyl-CoA C-butanoyltransferase (EC 2.3.1.9, 2.3.1.16), encoded by gnl_DSMZ_unitig_0_quiver_consensus_1456255_1457514 or gnl_DSMZ_unitig_0_quiver_consensus_2229361_2230407.
- Acetyl-CoA + Octanoyl-CoA ⇌ CoA + 3-Oxodecanoyl-CoA in the cytosol. Octanoyl-CoA:acetyl-CoA C-acyltransferase (EC 2.3.1.9, 2.3.1.16), encoded by gnl_DSMZ_unitig_0_quiver_consensus_1456255_1457514 or gnl_DSMZ_unitig_0_quiver_consensus_2229361_2230407.
- Acetyl-CoA + Myristoyl-CoA ⇌ CoA + 3-Oxopalmitoyl-CoA in the cytosol. myristoyl-CoA:acetylCoA C-myristoyltransferase (EC 2.3.1.9, 2.3.1.16), encoded by gnl_DSMZ_unitig_0_quiver_consensus_1456255_1457514 or gnl_DSMZ_unitig_0_quiver_consensus_2229361_2230407.
- Acetyl-CoA + Decanoyl-CoA ⇌ CoA + 3-Oxododecanoyl-CoA in the cytosol. Decanoyl-CoA:acetyl-CoA C-acyltransferase (EC 2.3.1.9, 2.3.1.16), encoded by gnl_DSMZ_unitig_0_quiver_consensus_1456255_1457514 or gnl_DSMZ_unitig_0_quiver_consensus_2229361_2230407.
- Acetyl-CoA + Hexanoyl-CoA ⇌ CoA + 3-Oxooctanoyl-CoA in the cytosol. Hexanoyl-CoA:acetyl-CoA C-acyltransferase (EC 2.3.1.9, 2.3.1.16), encoded by gnl_DSMZ_unitig_0_quiver_consensus_1456255_1457514 or gnl_DSMZ_unitig_0_quiver_consensus_2229361_2230407.
- CoA + Benzoyl acetyl-CoA ⇌ H+ + Acetyl-CoA + Benzoyl-CoA in the cytosol. rxn03796 (EC 2.3.1.9, 2.3.1.16), encoded by gnl_DSMZ_unitig_0_quiver_consensus_1456255_1457514 or gnl_DSMZ_unitig_0_quiver_consensus_2229361_2230407.
- Acetyl-CoA + Acyl-CoA ⇌ CoA + 3-Oxoacyl-CoA in the cytosol. Acyl-CoA:acetyl-CoA C-acyltransferase (EC 2.3.1.9, 2.3.1.16), encoded by gnl_DSMZ_unitig_0_quiver_consensus_1456255_1457514 or gnl_DSMZ_unitig_0_quiver_consensus_2229361_2230407.
- Acetyl-CoA + Lauroyl-CoA ⇌ CoA + 3-Oxotetradecanoyl-CoA in the cytosol. Lauroyl-CoA:acetyl-CoA C-acyltransferase (EC 2.3.1.9, 2.3.1.16), encoded by gnl_DSMZ_unitig_0_quiver_consensus_1456255_1457514 or gnl_DSMZ_unitig_0_quiver_consensus_2229361_2230407.
- Acetyl-CoA + OPC6-CoA ⇌ CoA + 3-Oxo-OPC8-CoA in the cytosol. rxn07681 (EC 2.3.1.9, 2.3.1.16), encoded by gnl_DSMZ_unitig_0_quiver_consensus_1456255_1457514 or gnl_DSMZ_unitig_0_quiver_consensus_2229361_2230407.
- Acetyl-CoA + OPC4-CoA ⇌ CoA + 3-Oxo-OPC6-CoA in the cytosol. rxn07685 (EC 2.3.1.9, 2.3.1.16), encoded by gnl_DSMZ_unitig_0_quiver_consensus_1456255_1457514 or gnl_DSMZ_unitig_0_quiver_consensus_2229361_2230407.
- Acetyl-CoA + (+)-7-Isojasmonic acid CoA ⇌ CoA + 3-Oxo-OPC4-CoA in the cytosol. rxn07689 (EC 2.3.1.9, 2.3.1.16), encoded by gnl_DSMZ_unitig_0_quiver_consensus_1456255_1457514 or gnl_DSMZ_unitig_0_quiver_consensus_2229361_2230407.
- Acetyl-CoA + (4Z,7Z,10Z,13Z,16Z,19Z)-Docosahexaenoyl-CoA ⇌ CoA + (6Z,9Z,12Z,15Z,18Z,21Z)-3-Oxotetracosahexa-6,9,12,15,18,21-enoyl-CoA in the cytosol. rxn07727 (EC 2.3.1.9, 2.3.1.16), encoded by gnl_DSMZ_unitig_0_quiver_consensus_1456255_1457514 or gnl_DSMZ_unitig_0_quiver_consensus_2229361_2230407.
- Acetyl-CoA + (4Z,7Z,10Z,13Z,16Z)-Docosapentaenoyl-CoA ⇌ CoA + (6Z,9Z,12Z,15Z,18Z)-3-Oxotetracosapenta-6,9,12,15,18-enoyl-CoA in the cytosol. rxn07743 (EC 2.3.1.9, 2.3.1.16), encoded by gnl_DSMZ_unitig_0_quiver_consensus_1456255_1457514 or gnl_DSMZ_unitig_0_quiver_consensus_2229361_2230407.
- CoA + 7-Methyl-3-oxo-6-octenoyl-CoA ⇌ Acetyl-CoA + 5-Methylhex-4-enoyl-CoA in the cytosol. 7-methyl-3-oxo-6-octenoyl-CoA:acetyl-CoA C-acyltransferase (EC 2.3.1.9, 2.3.1.16), encoded by gnl_DSMZ_unitig_0_quiver_consensus_1456255_1457514 or gnl_DSMZ_unitig_0_quiver_consensus_2229361_2230407.
- CoA + 5-Methyl-3-oxo-4-hexenoyl-CoA ⇌ H+ + Acetyl-CoA + Dimethylacryloyl-CoA in the cytosol. 3-methylcrotonyl-CoA:acetyl-CoA C-acyltransferase (EC 2.3.1.9, 2.3.1.16), encoded by gnl_DSMZ_unitig_0_quiver_consensus_1456255_1457514 or gnl_DSMZ_unitig_0_quiver_consensus_2229361_2230407.
- 3-Hydroxyisovaleryl-CoA ⇌ H2O + H+ + Dimethylacryloyl-CoA in the cytosol. 3-Hydroxyisopentyl-CoA hydro-lyase (EC 4.2.1.17), encoded by gnl_DSMZ_unitig_0_quiver_consensus_41105_43258.
- 3-Hydroxypropanoyl-CoA ⇌ H2O + Acrylyl-CoA in the cytosol. 3-Hydroxypropionyl-CoA hydro-lyase (EC 4.2.1.17), encoded by gnl_DSMZ_unitig_0_quiver_consensus_41105_43258 or gnl_DSMZ_unitig_0_quiver_consensus_695741_694884.
- (S)-3-Hydroxydodecanoyl-CoA ⇌ H2O + (2E)-Dodecenoyl-CoA in the cytosol. (S)-3-Hydroxydodecanoyl-CoA hydro-lyase (EC 4.2.1.17), encoded by gnl_DSMZ_unitig_0_quiver_consensus_41105_43258.
- 2-methyl-3-hydroxy-butyryl-CoA ⇌ H2O + Tiglyl-CoA in the cytosol. (2S,3S)-3-Hydroxy-2-methylbutanoyl-CoA hydro-liase (EC 4.2.1.17), encoded by gnl_DSMZ_unitig_0_quiver_consensus_41105_43258.
- H2O + H+ + Tiglyl-CoA ⇌ 3-Hydroxy-2-methyl-butyryl-CoA in the cytosol. Enoyl-CoA-hydratase-1 (EC 4.2.1.17), encoded by gnl_DSMZ_unitig_0_quiver_consensus_41105_43258.
- H2O + Methacrylyl-CoA ⇌ (S)-3-Hydroxyisobutyryl-CoA in the cytosol. (S)-3-Hydroxyisobutyryl-CoA hydro-lyase (EC 4.2.1.17), encoded by gnl_DSMZ_unitig_0_quiver_consensus_41105_43258.
- (S)-3-Hydroxyhexadecanoyl-CoA ⇌ H2O + (2E)-Hexadecenoyl-CoA in the cytosol. (S)-3-Hydroxyhexadecanoyl-CoA hydro-lyase (EC 4.2.1.17), encoded by gnl_DSMZ_unitig_0_quiver_consensus_41105_43258.
- (S)-3-Hydroxytetradecanoyl-CoA ⇌ H2O + (2E)-Tetradecenoyl-CoA in the cytosol. (S)-3-Hydroxytetradecanoyl-CoA hydro-lyase (EC 4.2.1.17), encoded by gnl_DSMZ_unitig_0_quiver_consensus_41105_43258.
- (S)-Hydroxydecanoyl-CoA ⇌ H2O + (2E)-Decenoyl-CoA in the cytosol. (S)-Hydroxydecanoyl-CoA hydro-lyase (EC 4.2.1.17), encoded by gnl_DSMZ_unitig_0_quiver_consensus_41105_43258.
- (S)-Hydroxyoctanoyl-CoA ⇌ H2O + (2E)-Octenoyl-CoA in the cytosol. (S)-Hydroxyoctanoyl-CoA hydro-lyase (EC 4.2.1.17), encoded by gnl_DSMZ_unitig_0_quiver_consensus_41105_43258.
- (S)-Hydroxyhexanoyl-CoA ⇌ H2O + (2E)-Hexenoyl-CoA in the cytosol. (S)-Hydroxyhexanoyl-CoA hydro-lyase (EC 4.2.1.17), encoded by gnl_DSMZ_unitig_0_quiver_consensus_41105_43258.
- CoA + 3alpha,7alpha-Dihydroxy-5beta-24-oxocholestanoyl-CoA → Propionyl-CoA + Chenodeoxyglycocholoyl-CoA in the cytosol. acetyl-CoA C-acyltransferase, putative / 3-ketoacyl-CoA thiolase, putative (EC 2.3.1.9, 2.3.1.16), encoded by gnl_DSMZ_unitig_0_quiver_consensus_1456255_1457514 or gnl_DSMZ_unitig_0_quiver_consensus_2229361_2230407.
- H2O + cis-2-Methyl-5-isopropylhexa-2,5-dienoyl-CoA ⇌ 3-Hydroxy-2,6-dimethyl-5-methylene-heptanoyl-CoA in the cytosol. cis-2-Methyl-5-isopropylhexa-2,5-dienoyl-CoA hydro-lyase (EC 4.2.1.17), encoded by gnl_DSMZ_unitig_0_quiver_consensus_41105_43258.
- H2O + trans-2-Methyl-5-isopropylhexa-2,5-dienoyl-CoA ⇌ 3-Hydroxy-2,6-dimethyl-5-methylene-heptanoyl-CoA in the cytosol. trans-2-Methyl-5-isopropylhexa-2,5-dienoyl-CoA hydro-lyase (EC 4.2.1.17), encoded by gnl_DSMZ_unitig_0_quiver_consensus_41105_43258.
- H2O + 5-Carboxy-2-pentenoyl-CoA ⇌ H+ + (3S)-3-Hydroxyadipyl-CoA in the cytosol. (3S)-3-hydroxyacyl-CoA hydro-lyase (EC 4.2.1.17), encoded by gnl_DSMZ_unitig_0_quiver_consensus_41105_43258.
- (S)-3-Hydroxyacyl-CoA ⇌ H2O + trans-2-Enoyl-CoA in the cytosol. (3S)-3-Hydroxyacyl-CoA hydro-lyase (EC 4.2.1.17), encoded by gnl_DSMZ_unitig_0_quiver_consensus_41105_43258.
- (R)-3-Hydroxyacyl-CoA ⇌ H2O + cis-2,3-Dehydroacyl-CoA in the cytosol. (3R)-3-Hydroxyacyl-CoA hydro-lyase (EC 4.2.1.17), encoded by gnl_DSMZ_unitig_0_quiver_consensus_41105_43258.
- 3-Hydroxy-OPC8-CoA ⇌ H2O + trans-2-Enoyl-OPC8-CoA in the cytosol. rxn07679 (EC 4.2.1.17), encoded by gnl_DSMZ_unitig_0_quiver_consensus_41105_43258.
- 3-Hydroxy-OPC6-CoA ⇌ H2O + trans-2-Enoyl-OPC6-CoA in the cytosol. rxn07683 (EC 4.2.1.17), encoded by gnl_DSMZ_unitig_0_quiver_consensus_41105_43258.
- 3-Hydroxy-OPC4-CoA ⇌ H2O + trans-2-Enoyl-OPC4-CoA in the cytosol. rxn07687 (EC 4.2.1.17), encoded by gnl_DSMZ_unitig_0_quiver_consensus_41105_43258.
- H2O + (2E)-5-Methylhexa-2,4-dienoyl-CoA ⇌ 3-Hydroxy-5-methylhex-4-enoyl-CoA in the cytosol. 3-hydroxy-5-methylhex-4-enoyl-CoA hydro-lyase (EC 4.2.1.17), encoded by gnl_DSMZ_unitig_0_quiver_consensus_41105_43258.
- (S)-3-Hydroxyoctadecanoyl-CoA ⇌ H2O + (2E)-Octadecenoyl-CoA in the cytosol. 3-hydroxyacyl-CoA dehydratase (3-hydroxyoctadecanoyl-CoA) (EC 4.2.1.17), encoded by gnl_DSMZ_unitig_0_quiver_consensus_41105_43258.
- CoA + 3-Oxostearoyl-CoA → H+ + Acetyl-CoA + Palmitoyl-CoA in the cytosol. 3-ketoacyl-CoA thiolase (EC 2.3.1.9, 2.3.1.16), encoded by gnl_DSMZ_unitig_0_quiver_consensus_1456255_1457514 or gnl_DSMZ_unitig_0_quiver_consensus_2229361_2230407.
- O2 + Palmitoyl-CoA → H2O2 + (2E)-Hexadecenoyl-CoA in the cytosol. acyl-CoA oxidase (hexadecanoyl-CoA), peroxisomal (EC 1.3.3.6), encoded by gnl_DSMZ_unitig_0_quiver_consensus_1452442_1450574 or gnl_DSMZ_unitig_0_quiver_consensus_2608946_2607795.
- H+ + O2 + strcoa → H2O2 + (2E)-Octadecenoyl-CoA in the cytosol. acyl-CoA oxidase (octadecanoyl-CoA), peroxisomal (EC 1.3.3.6), encoded by gnl_DSMZ_unitig_0_quiver_consensus_1452442_1450574 or gnl_DSMZ_unitig_0_quiver_consensus_2608946_2607795.
- O2 + Myristoyl-CoA → H2O2 + (2E)-Tetradecenoyl-CoA in the cytosol. acyl-CoA oxidase (EC 1.3.3.6), encoded by gnl_DSMZ_unitig_0_quiver_consensus_1452442_1450574 or gnl_DSMZ_unitig_0_quiver_consensus_2608946_2607795.
- O2 + Lauroyl-CoA → H2O2 + (2E)-Dodecenoyl-CoA in the cytosol. acyl-CoA oxidase (dodecanoyl-CoA), peroxisomal (EC 1.3.3.6), encoded by gnl_DSMZ_unitig_0_quiver_consensus_1452442_1450574 or gnl_DSMZ_unitig_0_quiver_consensus_2608946_2607795.
- O2 + Decanoyl-CoA → H2O2 + (2E)-Decenoyl-CoA in the cytosol. acyl-CoA oxidase (decanoyl-CoA), peroxisomal (EC 1.3.3.6), encoded by gnl_DSMZ_unitig_0_quiver_consensus_1452442_1450574 or gnl_DSMZ_unitig_0_quiver_consensus_2608946_2607795.
- H2O + H+ + Methacrylyl-CoA ⇌ 3-Hydroxyisobutyryl-CoA in the cytosol. Enoyl-CoA hydratase (EC 4.2.1.17), encoded by gnl_DSMZ_unitig_0_quiver_consensus_41105_43258.